KBase model GCF_001887285.1: Glycerolipid metabolism
Organism: Microbacterium paludicola
4 reactions and 6 genes.
The model file names no subsystems; reactions are grouped by the subsystem or pathway that their identifiers have in BiGG, VMH, KEGG or MetaCyc, so a group may be only a fragment of its pathway.

- ATP + Glycerol ⇌ ADP + H+ + Glycerol-3-phosphate in the cytosol. ATP:glycerol 3-phosphotransferase (EC 2.7.1.30), encoded by BO218_RS08825.
- NAD + Glycerol ⇌ NADH + H+ + D-Glyceraldehyde in the cytosol. Glycerol:NAD+ oxidoreductase (EC 1.1.1.-, 1.1.1.1, 1.1.1.21), encoded by BO218_RS02130 and BO218_RS05495.
- H2O + NAD + D-Glyceraldehyde → NADH + 2 H+ + Glycerate in the cytosol. D-Glyceraldehyde:NAD+ oxidoreductase (EC 1.2.1.3), encoded by BO218_RS11210.
- ATP + Glycerone ⇌ ADP + H+ + Glycerone-phosphate in the cytosol. ATP:glycerone phosphotransferase (EC 2.7.1.29), encoded by BO218_RS08405 and BO218_RS09920.